Histidine metabolism in Rudanella lutea DSM 19387
Subsystem of EMBL GEMs Rudanella lutea DSM 19387, a genome-scale metabolic model of Rudanella lutea DSM 19387. It holds 10 reactions and 9 genes.
The model file names no subsystems; reactions are grouped by the subsystem or pathway that their identifiers have in BiGG, VMH, KEGG or MetaCyc, so a group may be only a fragment of its pathway.

1. Phosphoribosylpyrophosphate synthetase (PRPPS), EC 2.7.6.1
   ATP + Alpha-D-Ribose 5-phosphate <-> AMP + H+ + 5-Phospho-alpha-D-ribose 1-diphosphate  (cytosol)
   Genes: WP_027303190.1

2. ATP phosphoribosyltransferase (ATPPRT), EC 2.4.2.17
   ATP + 5-Phospho-alpha-D-ribose 1-diphosphate -> Diphosphate + 1-(5-Phosphoribosyl)-ATP  (cytosol)
   Genes: WP_027302772.1

3. Phosphoribosyl-ATP pyrophosphatase (PRATPP), EC 3.6.1.31
   H2O + 1-(5-Phosphoribosyl)-ATP -> H+ + Diphosphate + 1-(5-Phosphoribosyl)-AMP  (cytosol)
   Genes: WP_019987263.1 or WP_019989079.1

4. Phosphoribosyl-AMP cyclohydrolase (PRAMPC), EC 3.5.4.19
   H2O + 1-(5-Phosphoribosyl)-AMP -> 1-(5-Phosphoribosyl)-5-[(5-phosphoribosylamino)methylideneamino]imidazole-4-carboxamide  (cytosol)
   Genes: WP_019987263.1 or WP_019989079.1

5. 1-(5-phosphoribosyl)-5-[(5-phosphoribosylamino)methylideneamino)imidazole-4-carboxamide isomerase (PRMICI), EC 5.3.1.16
   1-(5-Phosphoribosyl)-5-[(5-phosphoribosylamino)methylideneamino]imidazole-4-carboxamide <-> 5-[(5-phospho-1-deoxyribulos-1-ylamino)methylideneamino]-1-(5-phosphoribosyl)imidazole-4-carboxamide  (cytosol)
   Genes: WP_019989083.1

6. Imidazole-glycerol-3-phosphate synthase (IG3PS), EC 4.1.3.-
   L-Glutamine + 5-[(5-phospho-1-deoxyribulos-1-ylamino)methylideneamino]-1-(5-phosphoribosyl)imidazole-4-carboxamide -> 5-Amino-1-(5-Phospho-D-ribosyl)imidazole-4-carboxamide + D-erythro-1-(Imidazol-4-yl)glycerol 3-phosphate + L-Glutamate + H+  (cytosol)
   Genes: WP_019989080.1

7. Imidazoleglycerol-phosphate dehydratase (IGPDH), EC 4.2.1.19
   D-erythro-1-(Imidazol-4-yl)glycerol 3-phosphate -> H2O + 3-(Imidazol-4-yl)-2-oxopropyl phosphate  (cytosol)
   Genes: WP_019990010.1

8. Histidinol-phosphate transaminase (HSTPT), EC 2.6.1.9
   L-Glutamate + 3-(Imidazol-4-yl)-2-oxopropyl phosphate -> 2-Oxoglutarate + L-Histidinol phosphate  (cytosol)
   Genes: WP_019987280.1 or WP_019990256.1

9. Histidinol-phosphatase (HISTP), EC 3.1.3.15
   H2O + L-Histidinol phosphate -> L-Histidinol + Phosphate  (cytosol)
   Genes: WP_019990010.1

10. Histidinol dehydrogenase (HISTD), EC 1.1.1.23
   H2O + L-Histidinol + 2 NAD+ -> 3 H+ + L-Histidine + 2 NADH  (cytosol)
   Genes: WP_019987263.1

Genes: WP_027302772.1, WP_019987263.1, WP_019990010.1, WP_019987280.1, WP_019990256.1, WP_019989080.1, WP_019989079.1, WP_019989083.1, WP_027303190.1